2-Oxocarboxylic acid metabolism - Pseudomonas aeruginosa SCV20265
KEGG pathway paes01210
Organism: Pseudomonas aeruginosa SCV20265 (Prokaryotes > Bacteria > other Gammaproteobacteria > Pseudomonas)
Genes are placed on KEGG's reference pathway by orthology. The organism may not use every step.
Class: Pathway map

Valine/isoleucine biosynthesis, pyruvate => valine / 2-oxobutanoate => isoleucine (module M00019, complete in this genome)
Step 1: Pyruvate => (S)-2-Acetolactate. (S)-2-Acetolactate + CO2 <=> 2 Pyruvate (R00226, EC 2.2.1.6). Catalysed by acetolactate synthase I/II/III large subunit: SCV20265_0783, SCV20265_3354, SCV20265_4007, SCV20265_5347; acetolactate synthase I/III small subunit: SCV20265_5346.
Step 2: (S)-2-Acetolactate <=> 3-Hydroxy-3-methyl-2-oxobutanoic acid (R05071, EC 1.1.1.86). Catalysed by ketol-acid reductoisomerase: SCV20265_5345.
Step 3: 3-Hydroxy-3-methyl-2-oxobutanoic acid => (R)-2,3-Dihydroxy-3-methylbutanoate. (R)-2,3-Dihydroxy-3-methylbutanoate + NADP+ <=> 3-Hydroxy-3-methyl-2-oxobutanoic acid + NADPH + H+ (R04440, EC 1.1.1.86). Catalysed by ketol-acid reductoisomerase: SCV20265_5345.
Alternative to steps 2-3: (S)-2-Acetolactate => (R)-2,3-Dihydroxy-3-methylbutanoate. (R)-2,3-Dihydroxy-3-methylbutanoate + NADP+ <=> (S)-2-Acetolactate + NADPH + H+ (R04439, EC 1.1.1.86). Catalysed by ketol-acid reductoisomerase: SCV20265_5345.
Step 4: (R)-2,3-Dihydroxy-3-methylbutanoate => 3-Methyl-2-oxobutanoic acid. (R)-2,3-Dihydroxy-3-methylbutanoate <=> 3-Methyl-2-oxobutanoic acid + H2O (R04441, EC 4.2.1.9). Catalysed by dihydroxy-acid dehydratase: SCV20265_0368.
Step 5: 3-Methyl-2-oxobutanoic acid <=> L-Valine. L-Valine + 2-Oxoglutarate <=> 3-Methyl-2-oxobutanoic acid + L-Glutamate (R01214, EC 2.6.1.42). Catalysed by branched-chain amino acid aminotransferase: SCV20265_5681.
Step 6: New starting compound: 2-Oxobutanoate => (S)-2-Aceto-2-hydroxybutanoate. Pyruvate + 2-Oxobutanoate <=> (S)-2-Aceto-2-hydroxybutanoate + CO2 (R08648, EC 2.2.1.6). Catalysed by acetolactate synthase I/II/III large subunit: SCV20265_0783, SCV20265_3354, SCV20265_4007, SCV20265_5347; acetolactate synthase I/III small subunit: SCV20265_5346.
Step 7: (S)-2-Aceto-2-hydroxybutanoate <=> (R)-3-Hydroxy-3-methyl-2-oxopentanoate (R05069, EC 1.1.1.86). Catalysed by ketol-acid reductoisomerase: SCV20265_5345.
Step 8: (R)-3-Hydroxy-3-methyl-2-oxopentanoate => (R)-2,3-Dihydroxy-3-methylpentanoate. (R)-2,3-Dihydroxy-3-methylpentanoate + NADP+ <=> (R)-3-Hydroxy-3-methyl-2-oxopentanoate + NADPH + H+ (R05068, EC 1.1.1.86). Catalysed by ketol-acid reductoisomerase: SCV20265_5345.
Step 9: (R)-2,3-Dihydroxy-3-methylpentanoate => (S)-3-Methyl-2-oxopentanoic acid. (R)-2,3-Dihydroxy-3-methylpentanoate <=> (S)-3-Methyl-2-oxopentanoic acid + H2O (R05070, EC 4.2.1.9). Catalysed by dihydroxy-acid dehydratase: SCV20265_0368.
Step 10: (S)-3-Methyl-2-oxopentanoic acid <=> L-Isoleucine. L-Isoleucine + 2-Oxoglutarate <=> (S)-3-Methyl-2-oxopentanoic acid + L-Glutamate (R02199, EC 2.6.1.42). Catalysed by branched-chain amino acid aminotransferase: SCV20265_5681.

Citrate cycle, first carbon oxidation, oxaloacetate => 2-oxoglutarate (module M00010, complete in this genome)
Step 1: Oxaloacetate + Acetyl-CoA => Citrate. Citrate + CoA <=> Acetyl-CoA + H2O + Oxaloacetate (R00351, EC 2.3.3.1, 2.3.3.5). Catalysed by citrate synthase: SCV20265_3832; 2-methylcitrate synthase: SCV20265_4728.
Step 2: Citrate => Isocitrate. Citrate <=> cis-Aconitate + H2O (R01325, EC 4.2.1.3). Catalysed by aconitate hydratase 2 / 2-methylisocitrate dehydratase: SCV20265_3620; aconitate hydratase A / 2-methylisocitrate dehydratase: SCV20265_3853. Then: Isocitrate <=> cis-Aconitate + H2O (R01900, EC 4.2.1.3). Catalysed by aconitate hydratase 2 / 2-methylisocitrate dehydratase: SCV20265_3620; aconitate hydratase A / 2-methylisocitrate dehydratase: SCV20265_3853. Alternatively: Citrate <=> Isocitrate (R01324, EC 4.2.1.3). Catalysed by aconitate hydratase 2 / 2-methylisocitrate dehydratase: SCV20265_3620; aconitate hydratase A / 2-methylisocitrate dehydratase: SCV20265_3853.
Step 3: Isocitrate => 2-Oxoglutarate. Isocitrate + NADP+ <=> Oxalosuccinate + NADPH + H+ (R01899, EC 1.1.1.42). Catalysed by isocitrate dehydrogenase: SCV20265_2629, SCV20265_2630. Then: Oxalosuccinate <=> 2-Oxoglutarate + CO2 (R00268, EC 1.1.1.42). Catalysed by isocitrate dehydrogenase: SCV20265_2629, SCV20265_2630. Alternatively: Isocitrate + NADP+ <=> 2-Oxoglutarate + CO2 + NADPH + H+ (R00267, EC 1.1.1.42). Catalysed by isocitrate dehydrogenase: SCV20265_2629, SCV20265_2630.

Ornithine biosynthesis, glutamate => ornithine (module M00028, complete in this genome)
Step 1: L-Glutamate => N-Acetyl-L-glutamate. Acetyl-CoA + L-Glutamate <=> CoA + N-Acetyl-L-glutamate (R00259, EC 2.3.1.1). Catalysed by glutamate N-acetyltransferase / amino-acid N-acetyltransferase: SCV20265_4976; amino-acid N-acetyltransferase: SCV20265_5924; N-acetylglutamate synthase: SCV20265_5162.
Step 2: N-Acetyl-L-glutamate => N-Acetyl-L-glutamate 5-phosphate. ATP + N-Acetyl-L-glutamate <=> ADP + N-Acetyl-L-glutamate 5-phosphate (R02649, EC 2.7.2.8). Catalysed by acetylglutamate kinase: SCV20265_6049.
Step 3: N-Acetyl-L-glutamate 5-phosphate => N-Acetyl-L-glutamate 5-semialdehyde. N-Acetyl-L-glutamate 5-semialdehyde + Orthophosphate + NADP+ <=> N-Acetyl-L-glutamate 5-phosphate + NADPH + H+ (R03443, EC 1.2.1.38). Catalysed by N-acetyl-gamma-glutamyl-phosphate reductase: SCV20265_0674.
Step 4: N-Acetyl-L-glutamate 5-semialdehyde => N-Acetylornithine. N-Acetylornithine + 2-Oxoglutarate <=> N-Acetyl-L-glutamate 5-semialdehyde + L-Glutamate (R02283, EC 2.6.1.11). Catalysed by acetylornithine/N-succinyldiaminopimelate aminotransferase: SCV20265_0558.
Step 5: N-Acetylornithine => L-Ornithine. N-Acetylornithine + H2O <=> Acetate + L-Ornithine (R00669, EC 3.5.1.16). Catalysed by acetylornithine deacetylase: SCV20265_5926, SCV20265_6120. Alternatively: N-Acetylornithine + L-Glutamate <=> L-Ornithine + N-Acetyl-L-glutamate (R02282, EC 2.3.1.35). Catalysed by glutamate N-acetyltransferase / amino-acid N-acetyltransferase: SCV20265_4976.

Leucine biosynthesis, 2-oxoisovalerate => 2-oxoisocaproate (module M00432, complete in this genome)
Step 1: 3-Methyl-2-oxobutanoic acid + Acetyl-CoA => alpha-Isopropylmalate. alpha-Isopropylmalate + CoA <=> Acetyl-CoA + 3-Methyl-2-oxobutanoic acid + H2O (R01213, EC 2.3.3.13). Catalysed by 2-isopropylmalate synthase: SCV20265_1207.
Step 2: alpha-Isopropylmalate => (2R,3S)-3-Isopropylmalate. alpha-Isopropylmalate <=> 2-Isopropylmaleate + H2O (R03968, EC 4.2.1.33). Catalysed by 3-isopropylmalate/(R)-2-methylmalate dehydratase large subunit: SCV20265_1927; 3-isopropylmalate/(R)-2-methylmalate dehydratase small subunit: SCV20265_1928. Then: (2R,3S)-3-Isopropylmalate <=> 2-Isopropylmaleate + H2O (R04001, EC 4.2.1.33). Catalysed by 3-isopropylmalate/(R)-2-methylmalate dehydratase large subunit: SCV20265_1927; 3-isopropylmalate/(R)-2-methylmalate dehydratase small subunit: SCV20265_1928.
Step 3: (2R,3S)-3-Isopropylmalate => 4-Methyl-2-oxopentanoate. (2R,3S)-3-Isopropylmalate + NAD+ <=> (2S)-2-Isopropyl-3-oxosuccinate + NADH + H+ (R04426, EC 1.1.1.85). Catalysed by 3-isopropylmalate dehydrogenase: SCV20265_1930. Then: 4-Methyl-2-oxopentanoate + CO2 <=> (2S)-2-Isopropyl-3-oxosuccinate (R01652). Non-enzymatic.

Ectoine biosynthesis, aspartate => ectoine (module M00033, partly present)
Step 1: L-Aspartate => 4-Phospho-L-aspartate. ATP + L-Aspartate <=> ADP + 4-Phospho-L-aspartate (R00480, EC 2.7.2.4). Catalysed by aspartate kinase: SCV20265_4620.
Step 2: 4-Phospho-L-aspartate => L-Aspartate 4-semialdehyde. L-Aspartate 4-semialdehyde + Orthophosphate + NADP+ <=> 4-Phospho-L-aspartate + NADPH + H+ (R02291, EC 1.2.1.11). Catalysed by aspartate-semialdehyde dehydrogenase: SCV20265_1931.
Step 3: L-Aspartate 4-semialdehyde => L-2,4-Diaminobutanoate. L-Glutamate + L-Aspartate 4-semialdehyde <=> 2-Oxoglutarate + L-2,4-Diaminobutanoate (R06977, EC 2.6.1.76). Catalysed by diaminobutyrate-2-oxoglutarate transaminase: SCV20265_2905, SCV20265_3144.
Step 4: L-2,4-Diaminobutanoate => N(gamma)-Acetyldiaminobutyrate. Reaction R06978. No gene is listed for this step.
Step 5: N(gamma)-Acetyldiaminobutyrate => Ectoine. Reaction R06979. No gene is listed for this step.

Isoleucine biosynthesis, pyruvate => 2-oxobutanoate (module M00535, partly present)
Step 1: Pyruvate => (R)-2-Methylmalate. Reaction R07399. No gene is listed for this step.
Step 2: (R)-2-Methylmalate => 2-Methylmaleate. (R)-2-Methylmalate <=> 2-Methylmaleate + H2O (R03896, EC 4.2.1.35). Catalysed by 3-isopropylmalate/(R)-2-methylmalate dehydratase large subunit: SCV20265_1927; 3-isopropylmalate/(R)-2-methylmalate dehydratase small subunit: SCV20265_1928.
Step 3: 2-Methylmaleate => D-erythro-3-Methylmalate. 2-Methylmaleate + H2O <=> D-erythro-3-Methylmalate (R03898, EC 4.2.1.35). Catalysed by 3-isopropylmalate/(R)-2-methylmalate dehydratase large subunit: SCV20265_1927; 3-isopropylmalate/(R)-2-methylmalate dehydratase small subunit: SCV20265_1928.
Step 4: D-erythro-3-Methylmalate => 2-Oxobutanoate. 2-Oxobutanoate + CO2 + NADH + H+ <=> D-erythro-3-Methylmalate + NAD+ (R00994, EC 1.1.1.85). Catalysed by 3-isopropylmalate dehydrogenase: SCV20265_1930.

Further reactions
2-Oxoglutarate <=> L-Glutamate. L-Alanine + 2-Oxoglutarate <=> Pyruvate + L-Glutamate (R00258, EC 2.6.1.2). Catalysed by alanine-synthesizing transaminase: SCV20265_2282.
Links 2-Oxoglutarate + L-Phenylalanine and L-Glutamate + Phenylpyruvate. L-Phenylalanine + 2-Oxoglutarate <=> Phenylpyruvate + L-Glutamate (R00694, EC 2.6.1.1). Catalysed by aspartate aminotransferase: SCV20265_4655.
Links 2-Oxoglutarate + L-Tyrosine and L-Glutamate + 3-(4-Hydroxyphenyl)pyruvate. L-Tyrosine + 2-Oxoglutarate <=> 3-(4-Hydroxyphenyl)pyruvate + L-Glutamate (R00734, EC 2.6.1.1). Catalysed by aspartate aminotransferase: SCV20265_4655.
2-Oxoglutarate => Succinyl-CoA. 2-Oxoglutarate + CoA + NAD+ <=> Succinyl-CoA + CO2 + NADH + H+ (R08549, EC 1.2.1.105). Catalysed by 2-oxoglutarate dehydrogenase E1 component: SCV20265_3827; dihydrolipoyl dehydrogenase: SCV20265_3077, SCV20265_3825, SCV20265_5487; 2-oxoglutarate dehydrogenase E2 component (dihydrolipoamide succinyltransferase): SCV20265_3826.
2-Oxoadipate => Glutaryl-CoA. 2-Oxoadipate + CoA + NAD+ <=> Glutaryl-CoA + CO2 + NADH + H+ (R01933, EC 1.2.1.-). Catalysed by dihydrolipoyl dehydrogenase: SCV20265_3077, SCV20265_3825, SCV20265_5487; 2-oxoglutarate dehydrogenase E2 component (dihydrolipoamide succinyltransferase): SCV20265_3826.
2-Oxoadipate <=> L-2-Aminoadipate. L-2-Aminoadipate + 2-Oxoglutarate <=> 2-Oxoadipate + L-Glutamate (R01939, EC 2.6.1.39). Catalysed by 2-aminoadipate transaminase: SCV20265_3757.
Pyruvate => Acetyl-CoA. Pyruvate + CoA + NAD+ <=> Acetyl-CoA + CO2 + NADH + H+ (R00209, EC 1.2.1.104). Catalysed by pyruvate dehydrogenase E1 component: SCV20265_5683; dihydrolipoyl dehydrogenase: SCV20265_3077, SCV20265_3825, SCV20265_5487; pyruvate dehydrogenase E2 component (dihydrolipoyllysine-residue acetyltransferase): SCV20265_0813, SCV20265_5685.
3-Methyl-2-oxobutanoic acid => 2-Methylpropanoyl-CoA. 3-Methyl-2-oxobutanoic acid + CoA + NAD+ <=> 2-Methylpropanoyl-CoA + CO2 + NADH + H+ (R01210, EC 1.2.1.25). Catalysed by 2-oxoisovalerate dehydrogenase E1 component subunit alpha: SCV20265_1627, SCV20265_3080; 2-oxoisovalerate dehydrogenase E1 component subunit beta: SCV20265_1628, SCV20265_3079; dihydrolipoyl dehydrogenase: SCV20265_3077, SCV20265_3825, SCV20265_5487; 2-oxoisovalerate dehydrogenase E2 component (dihydrolipoyl transacylase): SCV20265_1629, SCV20265_3078.
2-Oxobutanoate <=> (S)-2-Aminobutanoate. (S)-2-Aminobutanoate + 2-Oxoglutarate <=> 2-Oxobutanoate + L-Glutamate (R10991, EC 2.6.1.42). Catalysed by branched-chain amino acid aminotransferase: SCV20265_5681.
(S)-3-Methyl-2-oxopentanoic acid => (S)-2-Methylbutanoyl-CoA. (S)-3-Methyl-2-oxopentanoic acid + CoA + NAD+ <=> (S)-2-Methylbutanoyl-CoA + CO2 + NADH + H+ (R03171, EC 1.2.1.25). Catalysed by 2-oxoisovalerate dehydrogenase E1 component subunit alpha: SCV20265_1627, SCV20265_3080; 2-oxoisovalerate dehydrogenase E1 component subunit beta: SCV20265_1628, SCV20265_3079; dihydrolipoyl dehydrogenase: SCV20265_3077, SCV20265_3825, SCV20265_5487; 2-oxoisovalerate dehydrogenase E2 component (dihydrolipoyl transacylase): SCV20265_1629, SCV20265_3078.
Oxaloacetate <=> L-Aspartate. L-Aspartate + 2-Oxoglutarate <=> Oxaloacetate + L-Glutamate (R00355, EC 2.6.1.1). Catalysed by aspartate aminotransferase: SCV20265_4655.
alpha-Isopropylmalate => (2R,3S)-3-Isopropylmalate. (2R,3S)-3-Isopropylmalate <=> alpha-Isopropylmalate (R10170, EC 4.2.1.33). Catalysed by 3-isopropylmalate/(R)-2-methylmalate dehydratase large subunit: SCV20265_1927; 3-isopropylmalate/(R)-2-methylmalate dehydratase small subunit: SCV20265_1928.
(2R,3S)-3-Isopropylmalate => 4-Methyl-2-oxopentanoate. (2R,3S)-3-Isopropylmalate + NAD+ <=> 4-Methyl-2-oxopentanoate + CO2 + NADH + H+ (R10052, EC 1.1.1.85). Catalysed by 3-isopropylmalate dehydrogenase: SCV20265_1930.
4-Methyl-2-oxopentanoate <=> L-Leucine. L-Leucine + 2-Oxoglutarate <=> 4-Methyl-2-oxopentanoate + L-Glutamate (R01090, EC 2.6.1.42). Catalysed by branched-chain amino acid aminotransferase: SCV20265_5681.
4-Methyl-2-oxopentanoate => 3-Methylbutanoyl-CoA. 4-Methyl-2-oxopentanoate + CoA + NAD+ <=> 3-Methylbutanoyl-CoA + CO2 + NADH + H+ (R01651, EC 1.2.1.25). Catalysed by 2-oxoisovalerate dehydrogenase E1 component subunit alpha: SCV20265_1627, SCV20265_3080; 2-oxoisovalerate dehydrogenase E1 component subunit beta: SCV20265_1628, SCV20265_3079; dihydrolipoyl dehydrogenase: SCV20265_3077, SCV20265_3825, SCV20265_5487; 2-oxoisovalerate dehydrogenase E2 component (dihydrolipoyl transacylase): SCV20265_1629, SCV20265_3078.
L-Alanine <=> Pyruvate. L-Alanine + Glyoxylate <=> Pyruvate + Glycine (R00369, EC 2.6.1.-). Catalysed by 2-aminoadipate transaminase: SCV20265_3757.
2-(2'-Methylthio)ethylmalic acid <=> 3-(2'-Methylthio)ethylmalic acid (R08620, EC 4.2.1.170). Catalysed by 3-isopropylmalate/(R)-2-methylmalate dehydratase large subunit: SCV20265_1927.
Links 2-Oxo-5-methylthiopentanoic acid and Homomethionine. 2-Oxo-5-methylthiopentanoic acid + L-Amino acid <=> Homomethionine + 2-Oxo acid (R08622, EC 2.6.1.-). Catalysed by branched-chain amino acid aminotransferase: SCV20265_5681.
2-(3'-Methylthio)propylmalic acid <=> 3-(3'-Methylthio)propylmalic acid (R08624, EC 4.2.1.170). Catalysed by 3-isopropylmalate/(R)-2-methylmalate dehydratase large subunit: SCV20265_1927.
Links 2-Oxo-6-methylthiohexanoic acid and Dihomomethionine. 2-Oxo-6-methylthiohexanoic acid + L-Amino acid <=> Dihomomethionine + 2-Oxo acid (R08626, EC 2.6.1.-). Catalysed by branched-chain amino acid aminotransferase: SCV20265_5681.
2-(4'-Methylthio)butylmalic acid <=> 3-(4'-Methylthio)butylmalic acid (R08628, EC 4.2.1.170). Catalysed by 3-isopropylmalate/(R)-2-methylmalate dehydratase large subunit: SCV20265_1927.
2-(5'-Methylthio)pentylmalic acid <=> 3-(5'-Methylthio)pentylmalic acid (R08634, EC 4.2.1.170). Catalysed by 3-isopropylmalate/(R)-2-methylmalate dehydratase large subunit: SCV20265_1927.
2-(6'-Methylthio)hexylmalic acid <=> 3-(6'-Methylthio)hexylmalic acid (R08641, EC 4.2.1.170). Catalysed by 3-isopropylmalate/(R)-2-methylmalate dehydratase large subunit: SCV20265_1927.
2-(7'-Methylthio)heptylmalic acid <=> 3-(7'-Methylthio)heptylmalic acid (R08645, EC 4.2.1.170). Catalysed by 3-isopropylmalate/(R)-2-methylmalate dehydratase large subunit: SCV20265_1927.

Modules complete in this genome
Valine/isoleucine biosynthesis, pyruvate => valine / 2-oxobutanoate => isoleucine (M00019)
Ornithine biosynthesis, glutamate => ornithine (M00028)
Citrate cycle, first carbon oxidation, oxaloacetate => 2-oxoglutarate (M00010)
Citrate cycle, second carbon oxidation, 2-oxoglutarate => oxaloacetate (M00011)
Leucine biosynthesis, 2-oxoisovalerate => 2-oxoisocaproate (M00432)
Pyruvate oxidation, pyruvate => acetyl-CoA (M00307)
